One subsystem of AGORA2 Helicobacter pylori Hp H 4, a genome-scale metabolic model of Helicobacter pylori Hp H 4, version 2.01: 10 reactions and 12 genes.
Reactions are grouped by the subsystem they have in other AGORA2 strains.

reaction | equation | compartment | EC | gene rule | PMID
Phosphoacetylglucosamine Mutase | N-acetyl-D-glucosamine 6-phosphate(2-) <=> N-Acetyl-D-glucosamine 1-phosphate | cytoplasm | 5.4.2.3 | WP_001172200.1 or DV46_RS07650 | -
UDP-N-Acetylglucosamine Diphosphorylase | N-Acetyl-D-glucosamine 1-phosphate + H+ + UTP => Diphosphate + UDP-N-acetyl-alpha-D-glucosamine(2-) | cytoplasm | 2.7.7.23 | 992060.3.1236_5_4.peg | -
UDP-N-Acetylglucosamine 4-Epimerase | UDP-N-acetyl-alpha-D-glucosamine(2-) <=> UDP-N-acetyl-D-galactosamine(2-) | cytoplasm | 5.1.3.7 | DV46_RS05145 or WP_001186102.1 | -
UDP-N-acetylglucosamine acyltransferase | (R)-3-Hydroxytetradecanoyl-[acyl-carrier protein] + UDP-N-acetyl-alpha-D-glucosamine(2-) <=> acyl carrier protein + UDP-3-O-(3-hydroxytetradecanoyl)-N-acetylglucosamine | cytoplasm | 2.3.1.129 | WP_000034141.1 or DV46_RS02440 | -
UDP-N-acetylglucosamine 1-carboxyvinyltransferase (EC 2.5.1.7) | Phosphoenolpyruvate + UDP-N-acetyl-alpha-D-glucosamine(2-) <=> phosphate + UDP-N-acetyl-3-O-(1-carboxyvinyl)-D-glucosamine | cytoplasm | 2.5.1.7 | DV46_RS07930 or WP_000346547.1 | -
N-Acetylneuraminate 9-Phosphate Pyruvate-Lyase (Pyruvate-Phosphorylating) | N-acetyl-D-mannosamine 6-phosphate(2-) + H2O + Phosphoenolpyruvate => N-Acetylneuraminate 9-phosphate + phosphate | cytoplasm | 2.5.1.57 | WP_000655132.1 | -
N-acetylneuraminate synthase | N-acetyl-D-mannosamine + H2O + Phosphoenolpyruvate => N-acetylneuraminate + phosphate | cytoplasm | 2.5.1.56, 4.1.3.19 | WP_000655132.1 | -
CMP Sialic Acid Synthase | N-acetylneuraminate + CTP => CMP-N-acetyl-beta-neuraminate(2-) + Diphosphate | cytoplasm | 2.7.7.43 | DV46_RS04360 | -
UDPglucosamine 4-epimerase | UDP-glucosamine <=> UDP-galactosamine | cytoplasm | - | DV46_RS05145 or WP_001186102.1 | -
Glutamine-Fructose-6-Phosphate Transaminase | D-Fructose 6-phosphate + L-glutamine => D-Glucosamine 6-phosphate + L-glutamate | cytoplasm | 2.6.1.16 | 992060.3.1645.peg | -

Genes: WP_001172200.1, DV46_RS07650, WP_000655132.1, DV46_RS04360, DV46_RS05145, WP_001186102.1, 992060.3.1645.peg, WP_000034141.1, DV46_RS02440, DV46_RS07930, WP_000346547.1, 992060.3.1236_5_4.peg

Subsystem: Aminosugar metabolism